Pentose phosphate pathway in Parabacteroides sp. D13
Subsystem of Parabacteroides sp. D13 (cgj-tang/MAMBO_MCMC_run), a genome-scale metabolic model of Parabacteroides sp. D13. It holds 15 reactions and 20 genes.
The model file names no subsystems; reactions are grouped by the subsystem or pathway that their identifiers have in BiGG, VMH, KEGG or MetaCyc, so a group may be only a fragment of its pathway.

1. 2-Deoxy-D-ribose-5-phosphate acetaldehyde-lyase, EC 4.1.2.4
   2-deoxy-D-ribose 5-phosphate(2-) ⇌ acetaldehyde + Glyceraldehyde 3-phosphate  (cytosol)
   Genes: 0000000.0.peg.766

2. 2-dehydro-3-deoxy-D-gluconate-6-phosphate, EC 4.1.2.14
   2-Dehydro-3-deoxy-D-gluconate 6-phosphate ⇌ Glyceraldehyde 3-phosphate + pyruvate  (cytosol)
   Genes: 563193.3.peg.1023

3. transaldolase, EC 2.2.1.2
   Glyceraldehyde 3-phosphate + Sedoheptulose 7-phosphate ⇌ D-Erythrose 4-phosphate + D-Fructose 6-phosphate  (cytosol)
   Genes: 563193.3.peg.781

4. Sedoheptulose 1,7-bisphosphate D-glyceraldehyde-3-phosphate-lyase, EC 4.1.2.13
   Sedoheptulose 1,7-bisphosphate ⇌ Dihydroxyacetone phosphate + D-Erythrose 4-phosphate  (cytosol)
   Genes: 0000000.0.peg.2141 or 0000000.0.peg.3230 or 0000000.0.peg.350

5. transketolase, EC 2.2.1.1
   D-Erythrose 4-phosphate + D-xylulose 5-phosphate(2-) ⇌ D-Fructose 6-phosphate + Glyceraldehyde 3-phosphate  (cytosol)
   Genes: 563193.3.peg.1222

6. transketolase, EC 2.2.1.1
   alpha-D-Ribose 5-phosphate + D-xylulose 5-phosphate(2-) ⇌ Glyceraldehyde 3-phosphate + Sedoheptulose 7-phosphate  (cytosol)
   Genes: 563193.3.peg.1222

7. ATPSedoheptulose 7-phosphate 1-phosphotransferase, EC 2.7.1.11
   ATP + Sedoheptulose 7-phosphate → ADP + H+ + Sedoheptulose 1,7-bisphosphate  (cytosol)
   Genes: 0000000.0.peg.346 or 0000000.0.peg.4223 or 0000000.0.peg.598

8. D-Glucono-1,5-lactone lactonohydrolase, EC 3.1.1.17
   Gluconolactone + H2O ⇌ D-gluconate + H+  (cytosol)
   Genes: 563193.3.peg.144

9. glucose 6-phosphate dehydrogenase, EC 1.1.1.49
   D-Glucose 6-phosphate + NADP+ ⇌ 6-phospho-D-glucono-1,5-lactone + H+ + NADPH  (cytosol)
   Genes: 563193.3.peg.1404

10. beta-D-Glucose-6-phosphateNADP+ 1-oxoreductase, EC 1.1.1.49
   beta-D-glucose 6-phosphate + NADP+ ⇌ 6-phospho-D-glucono-1,5-lactone + H+ + NADPH  (cytosol)
   Genes: 563193.3.peg.1404

11. 6-phosphogluconolactonase, EC 3.1.1.31
   6-phospho-D-glucono-1,5-lactone + H2O → 6-Phospho-D-gluconate + H+  (cytosol)
   Genes: 563193.3.peg.1405

12. phosphogluconate dehydrogenase, EC 1.1.1.44
   6-Phospho-D-gluconate + NADP+ → CO2 + NADPH + D-ribulose 5-phosphate(2-)  (cytosol)
   Genes: 563193.3.peg.1403

13. ribulose 5-phosphate 3-epimerase, EC 5.1.3.1
   D-ribulose 5-phosphate(2-) ⇌ D-xylulose 5-phosphate(2-)  (cytosol)
   Genes: 0000000.0.peg.1191 or 0000000.0.peg.3815

14. ribose-5-phosphate isomerase, EC 5.3.1.6
   alpha-D-Ribose 5-phosphate ⇌ D-ribulose 5-phosphate(2-)  (cytosol)
   Genes: 563193.3.peg.1221 or 563193.3.peg.3044

15. alpha-D-Glucose 6-phosphate ketol-isomerase, EC 5.3.1.9
   D-Glucose 6-phosphate ⇌ beta-D-glucose 6-phosphate  (cytosol)
   Genes: 0000000.0.peg.4362 or 0000000.0.peg.889